AGORA2 Escherichia coli W26: Sulfur metabolism
Organism: Escherichia coli W26
8 reactions and 10 genes.

reaction | equation | compartment | EC | gene rule | PMID
Adenosine phosphosulfate reductase (Menaquinol) | Menaquinol 8 + Phosphoadenosine phosphosulfate → 2 proton + Menaquinone 8 + adenosine 3,5-bismonophosphate(4-) + Sulfite | cytosol | 1.8.4.8 | 1090926.6.1907_12.peg | -
sulfite reductase (NADPH2) | 5 proton + 3 Nicotinamide adenine dinucleotide phosphate - reduced + Sulfite → 3 Water + Hydrogen sulfide + 3 Nicotinamide adenine dinucleotide phosphate | cytosol | 1.8.1.2 | 1090926.6.1905_15.peg or 1090926.6.1906_14.peg | -
Thiosulfate Sulfurtransferase | hydrogen cyanide + thiosulfate(2-) ⇌ proton + Sulfite + thiocyanate | cytosol | 2.8.1.1 | ECW26_RS15840 | -
Sulfate adenyltransferase | ATP + GTP + Water + sulfate → 5-adenylyl sulfate(2-) + GDP + hydrogenphosphate + Diphosphate | cytosol | 2.7.7.4 | ECW26_RS12860 and ECW26_RS12855 | -
Taurine dioxygenase | 2-Oxoglutarate + O2 + Taurine → Aminoacetaldehyde + Carbon dioxide + proton + Sulfite + Succinate | cytosol | 1.14.11.17 | ECW26_RS08175 | -
FMN-dependent monooxygenase taurine | Reduced FMN + O2 + Taurine → Aminoacetaldehyde + FMN + Water + proton + Sulfite | cytosol | - | ECW26_RS05565 | -
AMP,sulfite:thioredoxin-disulfide oxidoreductase(adenosine-5-phosphosulfate-forming) | Water + Phosphoadenosine phosphosulfate + Reduced thioredoxin → AMP + 2 proton + hydrogenphosphate + Sulfite + Oxidized thioredoxin | cytosol | 1.8.4.10 | ECW26_RS12910 and unknown gene | -
Thioredoxin reductase (EC 1.8.1.9) | proton + Nicotinamide adenine dinucleotide phosphate - reduced + Oxidized thioredoxin ⇌ Nicotinamide adenine dinucleotide phosphate + Reduced thioredoxin | cytosol | 1.8.1.9 | ECW26_RS05780 | -

Genes: 1090926.6.1907_12.peg, ECW26_RS12910, ECW26_RS12860, ECW26_RS12855, 1090926.6.1905_15.peg, 1090926.6.1906_14.peg, ECW26_RS08175, ECW26_RS05565, ECW26_RS15840, ECW26_RS05780